One subsystem of AGORA2 Streptococcus pneumoniae 7879 04, a genome-scale metabolic model of Streptococcus pneumoniae 7879 04, version 2.01: 11 reactions and 9 genes.

- D-ribulose 5-phosphate(2-) → 3,4-dihydroxy-2-butanone 4-phosphate + Formate + H+ in the cytosol. 3,4-Dihydroxy-2-butanone-4-phosphate synthase (EC 4.1.99.12), encoded by 760870.3.168_6.peg.
- 4-(1-D-Ribitylamino)-5-aminouracil + 3,4-dihydroxy-2-butanone 4-phosphate → 6,7-Dimethyl-8-(1-D-ribityl)lumazine + 2 H2O + phosphate in the cytosol. riboflavin synthase (EC 2.5.1.9), encoded by 760870.3.167_8.peg.
- 2 6,7-Dimethyl-8-(1-D-ribityl)lumazine → 4-(1-D-Ribitylamino)-5-aminouracil + Riboflavin in the cytosol. riboflavin synthase (EC 2.5.1.9), encoded by 760870.3.169_10.peg.
- ATP + Riboflavin → ADP + FMN + H+ in the cytosol. Riboflavin Kinase (EC 2.7.1.26), encoded by 760870.3.1064_17_19.peg.
- ATP + FMN + H+ → FAD + Diphosphate in the cytosol. FMN Adenylyltransferase (EC 2.7.7.2), encoded by 760870.3.1064_17_19.peg.
- 2,5-Diamino-6-(ribosylamino)-4-(3H)-pyrimidinone 5-phosphate + H2O + H+ → 5-Amino-6-(5-phosphoribosylamino)uracil + Ammonium in the cytosol. diaminohydroxyphosphoribosylaminopryrimidine deaminase (25drapp) (EC 3.5.4.26), encoded by 760870.3.170_2_5.peg.
- 5-Amino-6-(5-phosphoribosylamino)uracil + H+ + NADPH → 5-Amino-6-(5-phosphoribitylamino)uracil + NADP+ in the cytosol. 5-amino-6-(5-phosphoribosylamino)uracil reductase (EC 1.1.1.193), encoded by 760870.3.170_2_5.peg.
- 4 Fe2+ + 4 H+ + O2 → 4 Fe3+ + 2 H2O in the cytosol. Ferroxidase (EC 1.16.3.1), encoded by CN42_RS10500.
- GTP + 3 H2O → 2,5-Diamino-6-hydroxy-4-(5-phosphoribosylamino)-pyrimidine + Formate + 2 H+ + Diphosphate in the cytosol. GTP cyclohydrolase II (EC 3.5.4.25), encoded by 760870.3.168_6.peg.
- 2,5-Diamino-6-hydroxy-4-(5-phosphoribosylamino)-pyrimidine + H2O + H+ → 5-Amino-6-(5-phosphoribosylamino)uracil + Ammonium in the cytosol. diaminohydroxyphosphoribosylaminopyrimidine deaminase (EC 3.5.4.26), encoded by CN42_RS04495 and CN42_RS04495.
- ATP + GTP → AMP + Guanosine 3-diphosphate 5-triphosphate + H+ in the cytosol. GTP diphosphokinase (EC 2.7.6.5), encoded by CN42_RS10820 or CN42_RS08560.

Genes: 760870.3.170_2_5.peg, 760870.3.168_6.peg, CN42_RS04495, CN42_RS10500, 760870.3.1064_17_19.peg, CN42_RS10820, CN42_RS08560, 760870.3.167_8.peg, 760870.3.169_10.peg

Subsystem: Vitamin B2 metabolism